70255.0 (lanl/friendlyNets): Propanoate metabolism
Organism: Staphylococcus condimenti
4 reactions and 4 genes.
The model file names no subsystems; reactions are grouped by the subsystem or pathway that their identifiers have in BiGG, VMH, KEGG or MetaCyc, so a group may be only a fragment of its pathway.

1. propanoyl-CoA:formate C-propanoyltransferase, EC 2.3.1.-, 2.3.1.54
   CoA + 2-Oxobutyrate <=> Formate + Propionyl-CoA  (cytosol)
   Genes: pflB

2. propanoyl-CoA:phosphate propanoyltransferase, EC 2.3.1.-, 2.3.1.222, 2.3.1.8
   Phosphate + Propionyl-CoA <=> Propionyl phosphate + CoA  (cytosol)
   Genes: pta

3. Propionyladenylate:CoA propionyltransferase, EC 6.2.1.1, 6.2.1.17
   Propionyladenylate + CoA => AMP + H+ + Propionyl-CoA  (cytosol)
   Genes: acsA

4. Propane-1,3-diol:NAD+ 1-oxidoreductase, EC 1.1.1.1, 1.1.1.202
   Propanal + NADH + H+ <=> Optal + NAD  (cytosol)
   Genes: adhP

Genes: pflB, pta, acsA, adhP